Pathway: Nitrogen metabolism - Escherichia coli P12b
KEGG pathway elp00910
Organism: Escherichia coli P12b (Prokaryotes > Bacteria > Enterobacteria > Escherichia)
The steps and any description are KEGG's general ones. This genome's genes are matched to them by orthology.
Class: Metabolism > Energy metabolism

[Dissimilatory nitrate reduction, nitrate => ammonia (module M00530, complete in this genome)]
(1) Nitrate => Nitrite. Nitrite + Acceptor + H2O <=> Nitrate + Reduced acceptor (R00798, EC 1.7.99.-). Catalysed by nitrate reductase / nitrite oxidoreductase, alpha subunit: P12B_c1660, narG (P12B_c1911); nitrate reductase / nitrite oxidoreductase, beta subunit: narY (P12B_c1661), narH (P12B_c1910); nitrate reductase gamma subunit: narV (P12B_c1662), narI (P12B_c1908); nitrate reductase (cytochrome): napA (P12B_c2297); nitrate reductase (cytochrome), electron transfer subunit: napB (P12B_c2294). Alternatively: Nitrate + Hydroquinone <=> Nitrite + Quinone + H2O (R09497, EC 1.7.5.1). Catalysed by nitrate reductase / nitrite oxidoreductase, alpha subunit: P12B_c1660, narG; nitrate reductase / nitrite oxidoreductase, beta subunit: narY, narH; nitrate reductase gamma subunit: narV, narI. Alternatively: 2 Ferrocytochrome + Nitrate <=> 2 Ferricytochrome + Nitrite + H2O (R03071, EC 1.9.6.1). Catalysed by nitrate reductase (cytochrome): napA.
(2) Nitrite => Ammonia. Ammonia + 3 NAD+ + 2 H2O <=> Nitrite + 3 NADH + 3 H+ (R00787, EC 1.7.1.15). Catalysed by nitrite reductase (NADH) large subunit: nirB (P12B_c3464); nitrite reductase (NADH) small subunit: nirD (P12B_c3465). Alternatively: Ammonia + 2 H2O + 6 Ferricytochrome c <=> Nitrite + 6 Ferrocytochrome c + 6 H+ (R05712, EC 1.7.2.2). Catalysed by nitrite reductase (cytochrome c-552): nrfA (P12B_c4179).

[Further reactions]
- Carbamoyl phosphate => Carbamate. ATP + Carbamate <=> ADP + Carbamoyl phosphate (R01395, EC 2.7.2.2). Catalysed by carbamate kinase: arcC (P12B_c0535), yahI (P12B_c0342).
- Ammonia => L-Glutamine. ATP + L-Glutamate + Ammonia <=> ADP + Orthophosphate + L-Glutamine (R00253, EC 6.3.1.2). Catalysed by glutamine synthetase: glnA (P12B_c3987).
- L-Glutamate <=> Ammonia. L-Glutamate + NADP+ + H2O <=> 2-Oxoglutarate + Ammonia + NADPH + H+ (R00248, EC 1.4.1.13, 1.4.1.4). Catalysed by glutamate dehydrogenase (NADP+): gdhA (P12B_c1323); glutamate synthase (NADPH) large chain: gltB (P12B_c3329); glutamate synthase (NADPH) small chain: gltD (P12B_c3330).
- L-Glutamine => L-Glutamate. 2 L-Glutamate + NADP+ <=> L-Glutamine + 2-Oxoglutarate + NADPH + H+ (R00114, EC 1.4.1.13). Catalysed by glutamate synthase (NADPH) large chain: gltB; glutamate synthase (NADPH) small chain: gltD.
- CO2 => HCO3-. HCO3- + H+ <=> CO2 + H2O (R10092, EC 4.2.1.1). Catalysed by carbonic anhydrase: yadF (P12B_c0116), cynT (P12B_c0357).
- HCO3- + Cyanate => Carbamate. Cyanate + H+ + HCO3- <=> CO2 + Carbamate (R03546, EC 4.2.1.104). Catalysed by cyanate lyase: cynS (P12B_c0358).
- Hydroxylamine => Ammonia. Ammonia + NAD+ + H2O <=> Hydroxylamine + NADH + H+ (R00143, EC 1.7.99.1). Catalysed by hydroxylamine reductase: P12B_c0858.

[Other genes on the map]
- narU (P12B_c1659): Nitrite extrusion protein 2 [K02575]

[Modules complete in this genome]
- Dissimilatory nitrate reduction, nitrate => ammonia (M00530)
